Fatty Acid Degradation in Bacillus subtilis subsp. subtilis str. 168
Subsystem of iBB1018 (extrevaro/e-merlin), a genome-scale metabolic model of Bacillus subtilis subsp. subtilis str. 168. It holds 4 reactions and 3 genes.
The model file names no subsystems; reactions are grouped by the subsystem or pathway that their identifiers have in BiGG, VMH, KEGG or MetaCyc, so a group may be only a fragment of its pathway.

1. Acyl-CoA dehydrogenase (butanoyl-CoA) (ACOAD1), EC 1.3.1.44, 1.3.1.9, 1.3.99.2
   Crotonyl-CoA + H + Nicotinamide adenine dinucleotide reduced -> Butyryl-CoA + NAD+  (cytosol)
   Genes: acdA or fadE or ydbM

2. acyl-CoA dehydrogenase (hexanoyl-CoA) (ACOAD2), EC 1.3.1.44
   H + (2E)-Hexenoyl-CoA + Nicotinamide adenine dinucleotide reduced -> Hexanoyl-CoA + NAD+  (cytosol)
   Genes: acdA or fadE or ydbM

3. acyl-CoA dehydrogenase (octanoyl-CoA) (ACOAD3), EC 1.3.99.3
   H + Nicotinamide adenine dinucleotide reduced + (2E)-Octenoyl-CoA -> NAD+ + Octanoyl-CoA  (cytosol)
   Genes: acdA or fadE or ydbM

4. acyl-CoA dehydrogenase (tetradecanoyl-CoA) (ACOAD6), EC 1.3.99.3
   H + Nicotinamide adenine dinucleotide reduced + (2E)-Tetradecenoyl-CoA -> NAD+ + Myristoyl-CoA  (cytosol)
   Genes: acdA or fadE or ydbM

Genes: acdA, fadE, ydbM